# Phenylalanine, tyrosine and tryptophan biosynthesis - Vibrio cholerae O49 1154-74
KEGG pathway vcx00400
Organism: Vibrio cholerae O49 1154-74 (Prokaryotes > Bacteria > other Gammaproteobacteria > Vibrio)
Genes are placed on KEGG's reference pathway by orthology. The organism may not use every step.
Class: Metabolism > Amino acid metabolism

## Shikimate pathway, phosphoenolpyruvate + erythrose-4P => chorismate (module M00022, complete in this genome)
Step 1: Phosphoenolpyruvate + D-Erythrose 4-phosphate => 2-Dehydro-3-deoxy-D-arabino-heptonate 7-phosphate. Phosphoenolpyruvate + D-Erythrose 4-phosphate + H2O <=> 2-Dehydro-3-deoxy-D-arabino-heptonate 7-phosphate + Orthophosphate (R01826, EC 2.5.1.54). Catalysed by 3-deoxy-7-phosphoheptulonate synthase: VAA049_1290, VAA049_1965, VAA049_2998.
Step 2: 2-Dehydro-3-deoxy-D-arabino-heptonate 7-phosphate => 3-Dehydroquinate. 2-Dehydro-3-deoxy-D-arabino-heptonate 7-phosphate <=> 3-Dehydroquinate + Orthophosphate (R03083, EC 4.2.3.4). Catalysed by 3-dehydroquinate synthase: aroB (VAA049_270).
Step 3: 3-Dehydroquinate <=> 3-Dehydroshikimate. 3-Dehydroquinate <=> 3-Dehydroshikimate + H2O (R03084, EC 4.2.1.10). Catalysed by 3-dehydroquinate dehydratase II: aroQ (VAA049_3401).
Step 4: 3-Dehydroshikimate <=> Shikimate. Shikimate + NADP+ <=> 3-Dehydroshikimate + NADPH + H+ (R02413, EC 1.1.1.25). Catalysed by shikimate dehydrogenase: aroE (VAA049_43).
Step 5: Shikimate => Shikimate 3-phosphate. ATP + Shikimate <=> ADP + Shikimate 3-phosphate (R02412, EC 2.7.1.71). Catalysed by shikimate kinase: VAA049_269.
Step 6: Shikimate 3-phosphate <=> 5-O-(1-Carboxyvinyl)-3-phosphoshikimate. Phosphoenolpyruvate + Shikimate 3-phosphate <=> Orthophosphate + 5-O-(1-Carboxyvinyl)-3-phosphoshikimate (R03460, EC 2.5.1.19). Catalysed by 3-phosphoshikimate 1-carboxyvinyltransferase: aroA (VAA049_1076).
Step 7: 5-O-(1-Carboxyvinyl)-3-phosphoshikimate => Chorismate. 5-O-(1-Carboxyvinyl)-3-phosphoshikimate <=> Chorismate + Orthophosphate (R01714, EC 4.2.3.5). Catalysed by chorismate synthase: aroC (VAA049_768).

## Tryptophan biosynthesis, chorismate => tryptophan (module M00023, complete in this genome)
Step 1: Chorismate => Anthranilate. Chorismate + Ammonia <=> Anthranilate + Pyruvate + H2O (R00985, EC 4.1.3.27). Catalysed by anthranilate synthase component I: trpE (VAA049_2566); anthranilate synthase component II: VAA049_2567. Alternatively: Chorismate + L-Glutamine <=> Anthranilate + Pyruvate + L-Glutamate (R00986, EC 4.1.3.27). Catalysed by anthranilate synthase component I: trpE; anthranilate synthase component II: VAA049_2567.
Step 2: Anthranilate <=> N-(5-Phospho-D-ribosyl)anthranilate. N-(5-Phospho-D-ribosyl)anthranilate + Diphosphate <=> Anthranilate + 5-Phospho-alpha-D-ribose 1-diphosphate (R01073, EC 2.4.2.18). Catalysed by anthranilate phosphoribosyltransferase: trpD (VAA049_2568).
Step 3: N-(5-Phospho-D-ribosyl)anthranilate <=> 1-(2-Carboxyphenylamino)-1-deoxy-D-ribulose 5-phosphate (R03509, EC 5.3.1.24). Catalysed by indole-3-glycerol phosphate synthase / phosphoribosylanthranilate isomerase: VAA049_2569.
Step 4: 1-(2-Carboxyphenylamino)-1-deoxy-D-ribulose 5-phosphate <=> Indoleglycerol phosphate. 1-(2-Carboxyphenylamino)-1-deoxy-D-ribulose 5-phosphate <=> Indoleglycerol phosphate + CO2 + H2O (R03508, EC 4.1.1.48). Catalysed by indole-3-glycerol phosphate synthase / phosphoribosylanthranilate isomerase: VAA049_2569.
Step 5: Indoleglycerol phosphate <=> L-Tryptophan. L-Serine + Indoleglycerol phosphate <=> L-Tryptophan + D-Glyceraldehyde 3-phosphate + H2O (R02722, EC 4.2.1.20). Catalysed by tryptophan synthase alpha chain: trpA (VAA049_2571); tryptophan synthase beta chain: trpB (VAA049_2570).

## Phenylalanine biosynthesis, chorismate => phenylpyruvate => phenylalanine (module M00024, complete in this genome)
Step 1: Chorismate <=> Prephenate (R01715, EC 5.4.99.5). Catalysed by chorismate mutase / prephenate dehydratase: VAA049_2989; chorismate mutase / prephenate dehydrogenase: tyrA (VAA049_2997).
Step 2: Prephenate => Phenylpyruvate. Prephenate <=> Phenylpyruvate + H2O + CO2 (R01373, EC 4.2.1.51). Catalysed by chorismate mutase / prephenate dehydratase: VAA049_2989.
Step 3: Phenylpyruvate <=> L-Phenylalanine. L-Phenylalanine + 2-Oxoglutarate <=> Phenylpyruvate + L-Glutamate (R00694, EC 2.6.1.1, 2.6.1.57, 2.6.1.9). Catalysed by aspartate aminotransferase: VAA049_2429; histidinol-phosphate aminotransferase: hisC (VAA049_2605); aromatic-amino-acid transaminase: VAA049_1501.

## Tyrosine biosynthesis, chorismate => HPP => tyrosine (module M00025, complete in this genome)
Step 1: Chorismate <=> Prephenate. Reaction R01715 (VAA049_2989, tyrA), as in step 1 of module M00024.
Step 2: Prephenate <=> 3-(4-Hydroxyphenyl)pyruvate. Prephenate + NAD+ <=> 3-(4-Hydroxyphenyl)pyruvate + CO2 + NADH + H+ (R01728, EC 1.3.1.12). Catalysed by chorismate mutase / prephenate dehydrogenase: tyrA.
Step 3: 3-(4-Hydroxyphenyl)pyruvate <=> L-Tyrosine. L-Tyrosine + 2-Oxoglutarate <=> 3-(4-Hydroxyphenyl)pyruvate + L-Glutamate (R00734, EC 2.6.1.1, 2.6.1.57, 2.6.1.9). Catalysed by aspartate aminotransferase: VAA049_2429; histidinol-phosphate aminotransferase: hisC; aromatic-amino-acid transaminase: VAA049_1501.

## Further reactions
- Prephenate => L-Arogenate. Oxaloacetate + L-Arogenate <=> L-Aspartate + Prephenate (R01731, EC 2.6.1.57). Catalysed by aromatic-amino-acid transaminase: VAA049_1501.
- L-Arogenate => L-Phenylalanine. L-Arogenate <=> L-Phenylalanine + H2O + CO2 (R00691, EC 4.2.1.51). Catalysed by chorismate mutase / prephenate dehydratase: VAA049_2989.
- Indoleglycerol phosphate <=> Indole. Indoleglycerol phosphate <=> Indole + D-Glyceraldehyde 3-phosphate (R02340, EC 4.2.1.20). Catalysed by tryptophan synthase alpha chain: trpA; tryptophan synthase beta chain: trpB.
- Indole => L-Tryptophan. L-Serine + Indole <=> L-Tryptophan + H2O (R00674, EC 4.2.1.20). Catalysed by tryptophan synthase alpha chain: trpA; tryptophan synthase beta chain: trpB.
- L-Phenylalanine => L-Tyrosine. Tetrahydrobiopterin + L-Phenylalanine + Oxygen <=> Dihydrobiopterin + L-Tyrosine + H2O (R01795, EC 1.14.16.1). Catalysed by phenylalanine-4-hydroxylase: phhA (VAA049_2146).

## Compounds on the reference map, across all species
Phosphoenolpyruvate; L-Tryptophan; L-Phenylalanine; L-Tyrosine; Anthranilate; 5-Phospho-alpha-D-ribose 1-diphosphate; Phenylpyruvate; 3,4-Dihydroxybenzoate; Chorismate; Prephenate; D-Erythrose 4-phosphate; Quinate; D-Fructose 1,6-bisphosphate; L-Aspartate 4-semialdehyde; Indole; Shikimate; 3-Hydroxybenzoate; L-Arogenate; 3-Dehydroquinate; D-Fructose 1-phosphate; 3-(4-Hydroxyphenyl)pyruvate; 5-O-(1-Carboxyvinyl)-3-phosphoshikimate; 1-(2-Carboxyphenylamino)-1-deoxy-D-ribulose 5-phosphate; 3-Dehydroshikimate; Shikimate 3-phosphate; Indoleglycerol phosphate; N-(5-Phospho-D-ribosyl)anthranilate; 2-Dehydro-3-deoxy-D-arabino-heptonate 7-phosphate; 6-Deoxy-5-ketofructose 1-phosphate; 2-Amino-3,7-dideoxy-D-threo-hept-6-ulosonic acid; L-Homophenylalanine; 2-Oxo-4-phenylbutyric acid; 2-Benzylmalic acid; 3-Benzylmalic acid; (4R,5R)-4,5-Dihydroxycyclohexa-1(6),2-diene-1-carboxylate

## Modules complete in this genome
- Shikimate pathway, phosphoenolpyruvate + erythrose-4P => chorismate (M00022)
- Tryptophan biosynthesis, chorismate => tryptophan (M00023)
- Phenylalanine biosynthesis, chorismate => phenylpyruvate => phenylalanine (M00024)
- Tyrosine biosynthesis, chorismate => HPP => tyrosine (M00025)

## Related pathways
- Glycolysis / Gluconeogenesis; Pentose phosphate pathway; Ubiquinone and other terpenoid-quinone biosynthesis; Tyrosine metabolism; Phenylalanine metabolism; Benzoate degradation; Tryptophan metabolism; Folate biosynthesis; Biosynthesis of siderophore group nonribosomal peptides
